O-glycan degradation in Streptococcus agalactiae GB00653
Subsystem of AGORA2 Streptococcus agalactiae GB00653, a genome-scale metabolic model of Streptococcus agalactiae GB00653, version 2.01. It holds 4 reactions and 1 gene.

reaction | equation | compartment | EC | gene rule | PMID
GD1BS: GD1b synthase | CMP-N-acetyl-beta-neuraminate(2-) + ganglioside GM1 ⇌ CMP + GD1b + proton | cytosol | - | SAG0336_RS115710 | -
GD2S: GD2 synthase | N-Acetyl-D-galactosaminyl-1,4-beta-N-acetylneuraminyl-2,3-alpha-D- galactosyl-1,4-beta-D-glucosylceramide + CMP-N-acetyl-beta-neuraminate(2-) ⇌ CMP + GD2 + proton | cytosol | - | SAG0336_RS115710 | -
GQ1S: GQ1 synthase | CMP-N-acetyl-beta-neuraminate(2-) + GT1a ⇌ CMP + GQ1 + proton | cytosol | - | SAG0336_RS115710 | -
GT1BS: GT1b synthase | CMP-N-acetyl-beta-neuraminate(2-) + N-acetylneuraminosyl-D-galactosyl-N-acetyl-D-galactosaminyl-(N-acetylneuraminosyl)-D-galactosyl-D-glucosylceramide dianion ⇌ CMP + GT1b + proton | cytosol | - | SAG0336_RS115710 | -